Pathway: Biosynthesis of secondary metabolites - Nocardioides faecalis (part 1 of 2)
KEGG pathway nfc01110
Organism: Nocardioides faecalis (Prokaryotes > Bacteria > Actinomycetota > Nocardioides)
Derived from the reference map by orthology, which does not show that the pathway is active here.
Class: Pathway map

Valine/isoleucine biosynthesis, pyruvate => valine / 2-oxobutanoate => isoleucine (module M00019, complete in this genome):
1. Pyruvate <=> (S)-2-Acetolactate. (S)-2-Acetolactate + CO2 <=> 2 Pyruvate (R00226, EC 2.2.1.6). Catalysed by acetolactate synthase I/II/III large subunit: KG111_04525; acetolactate synthase I/III small subunit: ilvN (KG111_04530).
2. (S)-2-Acetolactate <=> 3-Hydroxy-3-methyl-2-oxobutanoic acid (R05071, EC 1.1.1.86). Catalysed by ketol-acid reductoisomerase: ilvC (KG111_04535).
3. 3-Hydroxy-3-methyl-2-oxobutanoic acid <=> (R)-2,3-Dihydroxy-3-methylbutanoate. (R)-2,3-Dihydroxy-3-methylbutanoate + NADP+ <=> 3-Hydroxy-3-methyl-2-oxobutanoic acid + NADPH + H+ (R04440, EC 1.1.1.86). Catalysed by ketol-acid reductoisomerase: ilvC.
* Alternative to steps 2-3: (S)-2-Acetolactate => (R)-2,3-Dihydroxy-3-methylbutanoate. (R)-2,3-Dihydroxy-3-methylbutanoate + NADP+ <=> (S)-2-Acetolactate + NADPH + H+ (R04439, EC 1.1.1.86). Catalysed by ketol-acid reductoisomerase: ilvC.
4. (R)-2,3-Dihydroxy-3-methylbutanoate <=> 3-Methyl-2-oxobutanoic acid. (R)-2,3-Dihydroxy-3-methylbutanoate <=> 3-Methyl-2-oxobutanoic acid + H2O (R04441, EC 4.2.1.9). Catalysed by dihydroxy-acid dehydratase: ilvD (KG111_04510).
5. 3-Methyl-2-oxobutanoic acid <=> L-Valine. L-Valine + 2-Oxoglutarate <=> 3-Methyl-2-oxobutanoic acid + L-Glutamate (R01214, EC 2.6.1.42). Catalysed by branched-chain amino acid aminotransferase: KG111_04690, KG111_07630.
6. New starting compound: 2-Oxobutanoate <=> (S)-2-Aceto-2-hydroxybutanoate. Pyruvate + 2-Oxobutanoate <=> (S)-2-Aceto-2-hydroxybutanoate + CO2 (R08648, EC 2.2.1.6). Catalysed by acetolactate synthase I/II/III large subunit: KG111_04525; acetolactate synthase I/III small subunit: ilvN.
7. (S)-2-Aceto-2-hydroxybutanoate <=> (R)-3-Hydroxy-3-methyl-2-oxopentanoate (R05069, EC 1.1.1.86). Catalysed by ketol-acid reductoisomerase: ilvC.
8. (R)-3-Hydroxy-3-methyl-2-oxopentanoate <=> (R)-2,3-Dihydroxy-3-methylpentanoate. (R)-2,3-Dihydroxy-3-methylpentanoate + NADP+ <=> (R)-3-Hydroxy-3-methyl-2-oxopentanoate + NADPH + H+ (R05068, EC 1.1.1.86). Catalysed by ketol-acid reductoisomerase: ilvC.
9. (R)-2,3-Dihydroxy-3-methylpentanoate <=> (S)-3-Methyl-2-oxopentanoic acid. (R)-2,3-Dihydroxy-3-methylpentanoate <=> (S)-3-Methyl-2-oxopentanoic acid + H2O (R05070, EC 4.2.1.9). Catalysed by dihydroxy-acid dehydratase: ilvD.
10. (S)-3-Methyl-2-oxopentanoic acid <=> L-Isoleucine. L-Isoleucine + 2-Oxoglutarate <=> (S)-3-Methyl-2-oxopentanoic acid + L-Glutamate (R02199, EC 2.6.1.42). Catalysed by branched-chain amino acid aminotransferase: KG111_04690, KG111_07630.

Histidine biosynthesis, PRPP => histidine (module M00026, complete in this genome):
1. 5-Phospho-alpha-D-ribose 1-diphosphate <=> 1-(5-Phospho-D-ribosyl)-ATP. 1-(5-Phospho-D-ribosyl)-ATP + Diphosphate <=> ATP + 5-Phospho-alpha-D-ribose 1-diphosphate (R01071, EC 2.4.2.17). Catalysed by ATP phosphoribosyltransferase: KG111_10035.
2. 1-(5-Phospho-D-ribosyl)-ATP <=> Phosphoribosyl-AMP. 1-(5-Phospho-D-ribosyl)-ATP + H2O <=> Phosphoribosyl-AMP + Diphosphate (R04035, EC 3.6.1.31). Catalysed by phosphoribosyl-ATP pyrophosphohydrolase: KG111_10040.
3. Phosphoribosyl-AMP <=> 5-(5-Phospho-D-ribosylaminoformimino)-1-(5-phosphoribosyl)-imidazole-4-carboxamide. Phosphoribosyl-AMP + H2O <=> 5-(5-Phospho-D-ribosylaminoformimino)-1-(5-phosphoribosyl)-imidazole-4-carboxamide (R04037, EC 3.5.4.19). Catalysed by phosphoribosyl-AMP cyclohydrolase: hisI (KG111_10655).
4. 5-(5-Phospho-D-ribosylaminoformimino)-1-(5-phosphoribosyl)-imidazole-4-carboxamide <=> N-(5'-Phospho-D-1'-ribulosylformimino)-5-amino-1-(5''-phospho-D-ribosyl)-4-imidazolecarboxamide (R04640, EC 5.3.1.16). Catalysed by phosphoribosyl isomerase A: priA (KG111_10715).
5. N-(5'-Phospho-D-1'-ribulosylformimino)-5-amino-1-(5''-phospho-D-ribosyl)-4-imidazolecarboxamide <=> D-erythro-1-(Imidazol-4-yl)glycerol 3-phosphate. N-(5'-Phospho-D-1'-ribulosylformimino)-5-amino-1-(5''-phospho-D-ribosyl)-4-imidazolecarboxamide + L-Glutamine <=> D-erythro-1-(Imidazol-4-yl)glycerol 3-phosphate + 1-(5'-Phosphoribosyl)-5-amino-4-imidazolecarboxamide + L-Glutamate (R04558, EC 4.3.2.10). Catalysed by imidazole glycerol-phosphate synthase subunit HisF: hisF (KG111_10710); imidazole glycerol-phosphate synthase subunit HisH: hisH (KG111_10720).
6. D-erythro-1-(Imidazol-4-yl)glycerol 3-phosphate <=> 3-(Imidazol-4-yl)-2-oxopropyl phosphate. D-erythro-1-(Imidazol-4-yl)glycerol 3-phosphate <=> 3-(Imidazol-4-yl)-2-oxopropyl phosphate + H2O (R03457, EC 4.2.1.19). Catalysed by imidazoleglycerol-phosphate dehydratase: hisB (KG111_10725).
7. 3-(Imidazol-4-yl)-2-oxopropyl phosphate <=> L-Histidinol phosphate. L-Histidinol phosphate + 2-Oxoglutarate <=> 3-(Imidazol-4-yl)-2-oxopropyl phosphate + L-Glutamate (R03243, EC 2.6.1.9). Catalysed by histidinol-phosphate aminotransferase: KG111_10730.
8. L-Histidinol phosphate <=> L-Histidinol. L-Histidinol phosphate + H2O <=> L-Histidinol + Orthophosphate (R03013, EC 3.1.3.15). Catalysed by histidinol-phosphatase: KG111_11790.
9. L-Histidinol <=> L-Histidinal. L-Histidinol + NAD+ <=> L-Histidinal + NADH + H+ (R03012, EC 1.1.1.23). Catalysed by histidinol dehydrogenase: hisD (KG111_10735).
10. L-Histidinal <=> L-Histidine. L-Histidinal + H2O + NAD+ <=> L-Histidine + NADH + H+ (R01163, EC 1.1.1.23). Catalysed by histidinol dehydrogenase: hisD.

C5 isoprenoid biosynthesis, non-mevalonate pathway (module M00096, complete in this genome):
1. D-Glyceraldehyde 3-phosphate + Pyruvate <=> 1-Deoxy-D-xylulose 5-phosphate. Pyruvate + D-Glyceraldehyde 3-phosphate <=> 1-Deoxy-D-xylulose 5-phosphate + CO2 (R05636, EC 2.2.1.7). Catalysed by 1-deoxy-D-xylulose-5-phosphate synthase: dxs (KG111_10285).
2. 1-Deoxy-D-xylulose 5-phosphate <=> 2-C-Methyl-D-erythritol 4-phosphate. 2-C-Methyl-D-erythritol 4-phosphate + NADP+ <=> 1-Deoxy-D-xylulose 5-phosphate + NADPH + H+ (R05688, EC 1.1.1.267). Catalysed by 1-deoxy-D-xylulose-5-phosphate reductoisomerase: dxr (KG111_11370).
3. 2-C-Methyl-D-erythritol 4-phosphate <=> 4-(Cytidine 5'-diphospho)-2-C-methyl-D-erythritol. 2-C-Methyl-D-erythritol 4-phosphate + CTP <=> 4-(Cytidine 5'-diphospho)-2-C-methyl-D-erythritol + Diphosphate (R05633, EC 2.7.7.60). Catalysed by 2-C-methyl-D-erythritol 4-phosphate cytidylyltransferase: KG111_15265, KG111_15270.
4. 4-(Cytidine 5'-diphospho)-2-C-methyl-D-erythritol <=> 2-Phospho-4-(cytidine 5'-diphospho)-2-C-methyl-D-erythritol. 4-(Cytidine 5'-diphospho)-2-C-methyl-D-erythritol + ATP <=> 2-Phospho-4-(cytidine 5'-diphospho)-2-C-methyl-D-erythritol + ADP (R05634, EC 2.7.1.148). Catalysed by 4-diphosphocytidyl-2-C-methyl-D-erythritol kinase: KG111_02995.
5. 2-Phospho-4-(cytidine 5'-diphospho)-2-C-methyl-D-erythritol <=> 2-C-Methyl-D-erythritol 2,4-cyclodiphosphate. 2-Phospho-4-(cytidine 5'-diphospho)-2-C-methyl-D-erythritol <=> 2-C-Methyl-D-erythritol 2,4-cyclodiphosphate + CMP (R05637, EC 4.6.1.12). Catalysed by 2-C-methyl-D-erythritol 2,4-cyclodiphosphate synthase: KG111_15255.
6. 2-C-Methyl-D-erythritol 2,4-cyclodiphosphate <=> 1-Hydroxy-2-methyl-2-butenyl 4-diphosphate. 2-C-Methyl-D-erythritol 2,4-cyclodiphosphate + 2 Reduced ferredoxin <=> 1-Hydroxy-2-methyl-2-butenyl 4-diphosphate + H2O + 2 Oxidized ferredoxin (R08689, EC 1.17.7.1). Catalysed by (E)-4-hydroxy-3-methylbut-2-enyl-diphosphate synthase: ispG (KG111_11360). Alternatively: 1-Hydroxy-2-methyl-2-butenyl 4-diphosphate + H2O + Oxidized flavodoxin <=> 2-C-Methyl-D-erythritol 2,4-cyclodiphosphate + Reduced flavodoxin (R10859, EC 1.17.7.3). Catalysed by (E)-4-hydroxy-3-methylbut-2-enyl-diphosphate synthase: ispG.
7. 1-Hydroxy-2-methyl-2-butenyl 4-diphosphate <=> Isopentenyl diphosphate. 1-Hydroxy-2-methyl-2-butenyl 4-diphosphate + 2 Reduced ferredoxin + 2 H+ <=> Isopentenyl diphosphate + 2 Oxidized ferredoxin + H2O (R05884, EC 1.17.7.4). Catalysed by 4-hydroxy-3-methylbut-2-en-1-yl diphosphate reductase: KG111_14070.
8. Isopentenyl diphosphate <=> Dimethylallyl diphosphate (R01123, EC 5.3.3.2). Catalysed by isopentenyl-diphosphate Delta-isomerase: idi (KG111_08580).

Siroheme biosynthesis, glutamyl-tRNA => siroheme (module M00846, complete in this genome):
1. L-Glutamyl-tRNA(Glu) <=> (S)-4-Amino-5-oxopentanoate. L-Glutamyl-tRNA(Glu) + NADPH + H+ <=> (S)-4-Amino-5-oxopentanoate + tRNA(Glu) + NADP+ (R04109, EC 1.2.1.70). Catalysed by glutamyl-tRNA reductase: KG111_01920.
2. (S)-4-Amino-5-oxopentanoate <=> 5-Aminolevulinate. 5-Aminolevulinate <=> (S)-4-Amino-5-oxopentanoate (R02272, EC 5.4.3.8). Catalysed by glutamate-1-semialdehyde 2,1-aminomutase: hemL (KG111_01955).
3. 5-Aminolevulinate <=> Porphobilinogen. 2 5-Aminolevulinate <=> Porphobilinogen + 2 H2O (R00036, EC 4.2.1.24). Catalysed by porphobilinogen synthase: hemB (KG111_01945).
4. Porphobilinogen <=> Hydroxymethylbilane. 4 Porphobilinogen + H2O <=> Hydroxymethylbilane + 4 Ammonia (R00084, EC 2.5.1.61). Catalysed by hydroxymethylbilane synthase: hemC (KG111_01925).
5. Hydroxymethylbilane <=> Uroporphyrinogen III. Hydroxymethylbilane <=> Uroporphyrinogen III + H2O (R03165, EC 4.2.1.75). Catalysed by uroporphyrinogen-III synthase: KG111_00665; uroporphyrinogen III methyltransferase / synthase: KG111_01930.
6. Uroporphyrinogen III <=> Precorrin 2. 2 S-Adenosyl-L-methionine + Uroporphyrinogen III <=> 2 S-Adenosyl-L-homocysteine + Precorrin 2 (R03194, EC 2.1.1.107). Catalysed by uroporphyrin-III C-methyltransferase / precorrin-2 dehydrogenase / sirohydrochlorin ferrochelatase: cobA (KG111_09040); uroporphyrinogen III methyltransferase / synthase: KG111_01930.
7. Precorrin 2 <=> Sirohydrochlorin. Precorrin 2 + NAD+ <=> Sirohydrochlorin + NADH + H+ (R03947, EC 1.3.1.76). Catalysed by uroporphyrin-III C-methyltransferase / precorrin-2 dehydrogenase / sirohydrochlorin ferrochelatase: cobA.
8. Sirohydrochlorin <=> Siroheme. Siroheme + 2 H+ <=> Fe2+ + Sirohydrochlorin (R02864, EC 4.99.1.4). Catalysed by uroporphyrin-III C-methyltransferase / precorrin-2 dehydrogenase / sirohydrochlorin ferrochelatase: cobA.

Threonine biosynthesis, aspartate => homoserine => threonine (module M00018, complete in this genome):
1. L-Aspartate <=> 4-Phospho-L-aspartate. ATP + L-Aspartate <=> ADP + 4-Phospho-L-aspartate (R00480, EC 2.7.2.4). Catalysed by aspartate kinase: KG111_01465.
2. 4-Phospho-L-aspartate <=> L-Aspartate 4-semialdehyde. L-Aspartate 4-semialdehyde + Orthophosphate + NADP+ <=> 4-Phospho-L-aspartate + NADPH + H+ (R02291, EC 1.2.1.11). Catalysed by aspartate-semialdehyde dehydrogenase: KG111_01470.
3. L-Aspartate 4-semialdehyde <=> L-Homoserine. L-Homoserine + NAD+ <=> L-Aspartate 4-semialdehyde + NADH + H+ (R01773, EC 1.1.1.3). Catalysed by homoserine dehydrogenase: KG111_11585. Alternatively: L-Homoserine + NADP+ <=> L-Aspartate 4-semialdehyde + NADPH + H+ (R01775, EC 1.1.1.3). Catalysed by homoserine dehydrogenase: KG111_11585.
4. L-Homoserine <=> O-Phospho-L-homoserine. ATP + L-Homoserine <=> ADP + O-Phospho-L-homoserine (R01771, EC 2.7.1.39). Catalysed by homoserine kinase: KG111_11575.
5. O-Phospho-L-homoserine <=> L-Threonine. O-Phospho-L-homoserine + H2O <=> L-Threonine + Orthophosphate (R01466, EC 4.2.3.1). Catalysed by threonine synthase: KG111_03530, KG111_11580.

Leucine biosynthesis, 2-oxoisovalerate => 2-oxoisocaproate (module M00432, complete in this genome):
1. 3-Methyl-2-oxobutanoic acid + Acetyl-CoA <=> alpha-Isopropylmalate. alpha-Isopropylmalate + CoA <=> Acetyl-CoA + 3-Methyl-2-oxobutanoic acid + H2O (R01213, EC 2.3.3.13). Catalysed by 2-isopropylmalate synthase: cimA (KG111_04705), leuA (KG111_05980).
2. alpha-Isopropylmalate <=> (2R,3S)-3-Isopropylmalate. alpha-Isopropylmalate <=> 2-Isopropylmaleate + H2O (R03968, EC 4.2.1.33). Catalysed by 3-isopropylmalate/(R)-2-methylmalate dehydratase large subunit: leuC (KG111_05125); 3-isopropylmalate/(R)-2-methylmalate dehydratase small subunit: leuD (KG111_05130). Then: (2R,3S)-3-Isopropylmalate <=> 2-Isopropylmaleate + H2O (R04001, EC 4.2.1.33). Catalysed by 3-isopropylmalate/(R)-2-methylmalate dehydratase large subunit: leuC; 3-isopropylmalate/(R)-2-methylmalate dehydratase small subunit: leuD.
3. (2R,3S)-3-Isopropylmalate => 4-Methyl-2-oxopentanoate. (2R,3S)-3-Isopropylmalate + NAD+ <=> (2S)-2-Isopropyl-3-oxosuccinate + NADH + H+ (R04426, EC 1.1.1.85). Catalysed by 3-isopropylmalate dehydrogenase: KG111_04685. Then: 4-Methyl-2-oxopentanoate + CO2 <=> (2S)-2-Isopropyl-3-oxosuccinate (R01652). Non-enzymatic.

dTDP-L-Rha biosynthesis, Glc-1P => dTDP-L-Rha (module M00793, complete in this genome):
1. D-Glucose 1-phosphate <=> dTDP-glucose. dTTP + D-Glucose 1-phosphate <=> Diphosphate + dTDP-glucose (R02328, EC 2.7.7.24). Catalysed by glucose-1-phosphate thymidylyltransferase: rfbA (KG111_15540).
2. dTDP-glucose <=> dTDP-4-oxo-6-deoxy-D-glucose. dTDP-glucose <=> dTDP-4-oxo-6-deoxy-D-glucose + H2O (R06513, EC 4.2.1.46). Catalysed by dTDP-glucose 4,6-dehydratase: rfbB (KG111_15545).
3. dTDP-4-oxo-6-deoxy-D-glucose <=> dTDP-4-dehydro-beta-L-rhamnose (R06514, EC 5.1.3.13). Catalysed by dTDP-4-dehydrorhamnose 3,5-epimerase/reductase: KG111_15550.
4. dTDP-4-dehydro-beta-L-rhamnose <=> dTDP-L-rhamnose. dTDP-L-rhamnose + NADP+ <=> dTDP-4-dehydro-beta-L-rhamnose + NADPH + H+ (R02777, EC 1.1.1.133). Catalysed by dTDP-4-dehydrorhamnose 3,5-epimerase/reductase: KG111_15550.

C10-C20 isoprenoid biosynthesis, bacteria (module M00364, complete in this genome):
1. Dimethylallyl diphosphate + Isopentenyl diphosphate <=> Geranyl diphosphate. Dimethylallyl diphosphate + Isopentenyl diphosphate <=> Diphosphate + Geranyl diphosphate (R01658, EC 2.5.1.1). Catalysed by geranylgeranyl diphosphate synthase, type I: KG111_10930.
2. Geranyl diphosphate + Isopentenyl diphosphate <=> trans,trans-Farnesyl diphosphate. Geranyl diphosphate + Isopentenyl diphosphate <=> Diphosphate + trans,trans-Farnesyl diphosphate (R02003, EC 2.5.1.10). Catalysed by geranylgeranyl diphosphate synthase, type I: KG111_10930.
3. trans,trans-Farnesyl diphosphate + Isopentenyl diphosphate <=> Geranylgeranyl diphosphate. trans,trans-Farnesyl diphosphate + Isopentenyl diphosphate <=> Diphosphate + Geranylgeranyl diphosphate (R02061, EC 2.5.1.29). Catalysed by geranylgeranyl diphosphate synthase, type I: KG111_10930.

Heme biosynthesis, plants and bacteria, glutamate => heme (module M00121, partly present):
1. L-Glutamate <=> L-Glutamyl-tRNA(Glu). tRNA(Glu) + L-Glutamate + ATP <=> L-Glutamyl-tRNA(Glu) + Diphosphate + AMP (R05578, EC 6.1.1.17). Catalysed by glutamyl-tRNA synthetase: KG111_05090.
2. L-Glutamyl-tRNA(Glu) <=> (S)-4-Amino-5-oxopentanoate. Reaction R04109 (KG111_01920), as in step 1 of module M00846.
3. (S)-4-Amino-5-oxopentanoate <=> 5-Aminolevulinate. Reaction R02272 (hemL), as in step 2 of module M00846.
4. 5-Aminolevulinate <=> Porphobilinogen. Reaction R00036 (hemB), as in step 3 of module M00846.
5. Porphobilinogen <=> Hydroxymethylbilane. Reaction R00084 (hemC), as in step 4 of module M00846.
6. Hydroxymethylbilane <=> Uroporphyrinogen III. Reaction R03165 (KG111_00665, KG111_01930), as in step 5 of module M00846.
7. Uroporphyrinogen III <=> Coproporphyrinogen III. Uroporphyrinogen III <=> Coproporphyrinogen III + 4 CO2 (R03197, EC 4.1.1.37). Catalysed by uroporphyrinogen decarboxylase: hemE (KG111_03375).
8. Coproporphyrinogen III <=> Protoporphyrinogen IX. Reaction R03220 or R06895. No gene is listed for this step.
9. Protoporphyrinogen IX <=> Protoporphyrin. Protoporphyrinogen IX + 3 Oxygen <=> Protoporphyrin + 3 Hydrogen peroxide (R03222, EC 1.3.3.4). Catalysed by protoporphyrinogen/coproporphyrinogen III oxidase: KG111_03395.
10. Protoporphyrin <=> Heme. Protoporphyrin + Fe2+ <=> Heme + 2 H+ (R00310, EC 4.98.1.1). Catalysed by protoporphyrin/coproporphyrin ferrochelatase: KG111_10410.

Riboflavin biosynthesis, plants and bacteria, GTP => riboflavin/FMN/FAD (module M00125, partly present):
1. GTP <=> 2,5-Diamino-6-(5-phospho-D-ribosylamino)pyrimidin-4(3H)-one. GTP + 4 H2O <=> Formate + 2,5-Diamino-6-(5-phospho-D-ribosylamino)pyrimidin-4(3H)-one + 2 Orthophosphate (R00425, EC 3.5.4.25). Catalysed by 3,4-dihydroxy 2-butanone 4-phosphate synthase / GTP cyclohydrolase II: KG111_10050.
2. 2,5-Diamino-6-(5-phospho-D-ribosylamino)pyrimidin-4(3H)-one <=> 5-Amino-6-(5'-phosphoribosylamino)uracil. 2,5-Diamino-6-(5-phospho-D-ribosylamino)pyrimidin-4(3H)-one + H2O <=> 5-Amino-6-(5'-phosphoribosylamino)uracil + Ammonia (R03459, EC 3.5.4.26). Catalysed by diaminohydroxyphosphoribosylaminopyrimidine deaminase / 5-amino-6-(5-phosphoribosylamino)uracil reductase: ribD (KG111_10060).
3. 5-Amino-6-(5'-phosphoribosylamino)uracil <=> 5-Amino-6-(5'-phospho-D-ribitylamino)uracil. 5-Amino-6-(5'-phospho-D-ribitylamino)uracil + NADP+ <=> 5-Amino-6-(5'-phosphoribosylamino)uracil + NADPH + H+ (R03458, EC 1.1.1.193). Catalysed by diaminohydroxyphosphoribosylaminopyrimidine deaminase / 5-amino-6-(5-phosphoribosylamino)uracil reductase: ribD.
4. 5-Amino-6-(5'-phospho-D-ribitylamino)uracil <=> 5-Amino-6-(1-D-ribitylamino)uracil. Reaction R07280. No gene is listed for this step.
5. New starting compound: D-Ribulose 5-phosphate <=> L-3,4-Dihydroxybutan-2-one 4-phosphate. D-Ribulose 5-phosphate <=> L-3,4-Dihydroxybutan-2-one 4-phosphate + Formate (R07281, EC 4.1.99.12). Catalysed by 3,4-dihydroxy 2-butanone 4-phosphate synthase / GTP cyclohydrolase II: KG111_10050.
6. 5-Amino-6-(1-D-ribitylamino)uracil + L-3,4-Dihydroxybutan-2-one 4-phosphate <=> 6,7-Dimethyl-8-(D-ribityl)lumazine. 5-Amino-6-(1-D-ribitylamino)uracil + L-3,4-Dihydroxybutan-2-one 4-phosphate <=> 6,7-Dimethyl-8-(D-ribityl)lumazine + 2 H2O + Orthophosphate (R04457, EC 2.5.1.78). Catalysed by 6,7-dimethyl-8-ribityllumazine synthase: KG111_10045.
7. 6,7-Dimethyl-8-(D-ribityl)lumazine <=> Riboflavin. 2 6,7-Dimethyl-8-(D-ribityl)lumazine <=> Riboflavin + 5-Amino-6-(1-D-ribitylamino)uracil (R00066, EC 2.5.1.9). Catalysed by riboflavin synthase: KG111_10055.
8. Riboflavin <=> FMN. ATP + Riboflavin <=> ADP + FMN (R00549, EC 2.7.1.26). Catalysed by riboflavin kinase / FMN adenylyltransferase: KG111_11310.
9. FMN <=> FAD. ATP + FMN <=> Diphosphate + FAD (R00161, EC 2.7.7.2). Catalysed by riboflavin kinase / FMN adenylyltransferase: KG111_11310.

Lysine biosynthesis, DAP aminotransferase pathway, aspartate => lysine (module M00527, partly present):
1. L-Aspartate <=> 4-Phospho-L-aspartate. Reaction R00480 (KG111_01465), as in step 1 of module M00018.
2. 4-Phospho-L-aspartate <=> L-Aspartate 4-semialdehyde. Reaction R02291 (KG111_01470), as in step 2 of module M00018.
3. L-Aspartate 4-semialdehyde <=> (2S,4S)-4-Hydroxy-2,3,4,5-tetrahydrodipicolinate. L-Aspartate 4-semialdehyde + Pyruvate <=> (2S,4S)-4-Hydroxy-2,3,4,5-tetrahydrodipicolinate + H2O (R10147, EC 4.3.3.7). Catalysed by 4-hydroxy-tetrahydrodipicolinate synthase: dapA (KG111_07355).
4. (2S,4S)-4-Hydroxy-2,3,4,5-tetrahydrodipicolinate <=> 2,3,4,5-Tetrahydrodipicolinate. 2,3,4,5-Tetrahydrodipicolinate + NAD+ + H2O <=> (2S,4S)-4-Hydroxy-2,3,4,5-tetrahydrodipicolinate + NADH + H+ (R04198, EC 1.17.1.8). Catalysed by 4-hydroxy-tetrahydrodipicolinate reductase: KG111_11270. Alternatively: 2,3,4,5-Tetrahydrodipicolinate + NADP+ + H2O <=> (2S,4S)-4-Hydroxy-2,3,4,5-tetrahydrodipicolinate + NADPH + H+ (R04199, EC 1.17.1.8). Catalysed by 4-hydroxy-tetrahydrodipicolinate reductase: KG111_11270.
5. 2,3,4,5-Tetrahydrodipicolinate <=> LL-2,6-Diaminoheptanedioate. Reaction R07613. No gene is listed for this step.
6. LL-2,6-Diaminoheptanedioate <=> meso-2,6-Diaminoheptanedioate (R02735, EC 5.1.1.7). Catalysed by diaminopimelate epimerase: KG111_03180.
7. meso-2,6-Diaminoheptanedioate <=> L-Lysine. meso-2,6-Diaminoheptanedioate <=> L-Lysine + CO2 (R00451, EC 4.1.1.20). Catalysed by diaminopimelate decarboxylase: lysA (KG111_11590).

Menaquinone biosynthesis, chorismate (+ polyprenyl-PP) => menaquinol (module M00116, partly present):
1. Chorismate <=> Isochorismate (R01717, EC 5.4.4.2). Catalysed by isochorismate synthase: KG111_14125.
2. Isochorismate <=> 2-Succinyl-5-enolpyruvyl-6-hydroxy-3-cyclohexene-1-carboxylate. Isochorismate + 2-Oxoglutarate <=> 2-Succinyl-5-enolpyruvyl-6-hydroxy-3-cyclohexene-1-carboxylate + CO2 (R08165, EC 2.2.1.9). Catalysed by 2-succinyl-5-enolpyruvyl-6-hydroxy-3-cyclohexene-1-carboxylate synthase: menD (KG111_02010).
3. 2-Succinyl-5-enolpyruvyl-6-hydroxy-3-cyclohexene-1-carboxylate <=> (1R,6R)-6-Hydroxy-2-succinylcyclohexa-2,4-diene-1-carboxylate. Reaction R08166. No gene is listed for this step.
4. (1R,6R)-6-Hydroxy-2-succinylcyclohexa-2,4-diene-1-carboxylate <=> 2-Succinylbenzoate. 2-Succinylbenzoate + H2O <=> (1R,6R)-6-Hydroxy-2-succinylcyclohexa-2,4-diene-1-carboxylate (R04031, EC 4.2.1.113). Catalysed by o-succinylbenzoate synthase: KG111_02005.
5. 2-Succinylbenzoate <=> 2-Succinylbenzoyl-CoA. ATP + 2-Succinylbenzoate + CoA <=> AMP + Diphosphate + 2-Succinylbenzoyl-CoA (R04030, EC 6.2.1.26). Catalysed by o-succinylbenzoate---CoA ligase: KG111_02000.
6. 2-Succinylbenzoyl-CoA <=> 1,4-Dihydroxy-2-naphthoyl-CoA. 2-Succinylbenzoyl-CoA <=> 1,4-Dihydroxy-2-naphthoyl-CoA + H2O (R07263, EC 4.1.3.36). Catalysed by naphthoate synthase: KG111_17010.
7. 1,4-Dihydroxy-2-naphthoyl-CoA <=> 1,4-Dihydroxy-2-naphthoate. Reaction R07262. No gene is listed for this step.
8. 1,4-Dihydroxy-2-naphthoate + all-trans-Polyprenyl diphosphate <=> Demethylmenaquinol. all-trans-Polyprenyl diphosphate + 1,4-Dihydroxy-2-naphthoate <=> Demethylmenaquinol + Diphosphate + CO2 (R10757, EC 2.5.1.74). Catalysed by 1,4-dihydroxy-2-naphthoate polyprenyltransferase: KG111_01995.
9. Demethylmenaquinol <=> Menaquinol. Demethylmenaquinol + S-Adenosyl-L-methionine <=> Menaquinol + S-Adenosyl-L-homocysteine (R09736, EC 2.1.1.163). Catalysed by demethylmenaquinone methyltransferase / 2-methoxy-6-polyprenyl-1,4-benzoquinol methylase: KG111_02030.

Shikimate pathway, phosphoenolpyruvate + erythrose-4P => chorismate (module M00022, partly present):
1. Phosphoenolpyruvate + D-Erythrose 4-phosphate <=> 2-Dehydro-3-deoxy-D-arabino-heptonate 7-phosphate. Phosphoenolpyruvate + D-Erythrose 4-phosphate + H2O <=> 2-Dehydro-3-deoxy-D-arabino-heptonate 7-phosphate + Orthophosphate (R01826, EC 2.5.1.54). Catalysed by 3-deoxy-7-phosphoheptulonate synthase: KG111_10965.
2. 2-Dehydro-3-deoxy-D-arabino-heptonate 7-phosphate <=> 3-Dehydroquinate. 2-Dehydro-3-deoxy-D-arabino-heptonate 7-phosphate <=> 3-Dehydroquinate + Orthophosphate (R03083, EC 4.2.3.4). Catalysed by 3-dehydroquinate synthase: aroB (KG111_08080).
3. 3-Dehydroquinate <=> 3-Dehydroshikimate. 3-Dehydroquinate <=> 3-Dehydroshikimate + H2O (R03084, EC 4.2.1.10). Catalysed by 3-dehydroquinate dehydratase II: KG111_08085.
4. 3-Dehydroshikimate <=> Shikimate. Reaction R02413. No gene is listed for this step.
5. Shikimate <=> Shikimate 3-phosphate. ATP + Shikimate <=> ADP + Shikimate 3-phosphate (R02412, EC 2.7.1.71). Catalysed by shikimate kinase: KG111_08075.
6. Shikimate 3-phosphate <=> 5-O-(1-Carboxyvinyl)-3-phosphoshikimate. Phosphoenolpyruvate + Shikimate 3-phosphate <=> Orthophosphate + 5-O-(1-Carboxyvinyl)-3-phosphoshikimate (R03460, EC 2.5.1.19). Catalysed by 3-phosphoshikimate 1-carboxyvinyltransferase: aroA (KG111_11780).
7. 5-O-(1-Carboxyvinyl)-3-phosphoshikimate <=> Chorismate. 5-O-(1-Carboxyvinyl)-3-phosphoshikimate <=> Chorismate + Orthophosphate (R01714, EC 4.2.3.5). Catalysed by chorismate synthase: aroC (KG111_08070).

Tryptophan biosynthesis, chorismate => tryptophan (module M00023, partly present):
1. Chorismate <=> Anthranilate. Chorismate + Ammonia <=> Anthranilate + Pyruvate + H2O (R00985, EC 4.1.3.27). Catalysed by anthranilate synthase component II: KG111_00580. Alternatively: Chorismate + L-Glutamine <=> Anthranilate + Pyruvate + L-Glutamate (R00986, EC 4.1.3.27). Catalysed by anthranilate synthase component II: KG111_00580.
2. Anthranilate <=> N-(5-Phospho-D-ribosyl)anthranilate. N-(5-Phospho-D-ribosyl)anthranilate + Diphosphate <=> Anthranilate + 5-Phospho-alpha-D-ribose 1-diphosphate (R01073, EC 2.4.2.18). Catalysed by anthranilate phosphoribosyltransferase: trpD (KG111_11135).
3. N-(5-Phospho-D-ribosyl)anthranilate <=> 1-(2-Carboxyphenylamino)-1-deoxy-D-ribulose 5-phosphate (R03509, EC 5.3.1.24). Catalysed by phosphoribosyl isomerase A: priA.
4. 1-(2-Carboxyphenylamino)-1-deoxy-D-ribulose 5-phosphate <=> Indoleglycerol phosphate. 1-(2-Carboxyphenylamino)-1-deoxy-D-ribulose 5-phosphate <=> Indoleglycerol phosphate + CO2 + H2O (R03508, EC 4.1.1.48). Catalysed by indole-3-glycerol phosphate synthase: trpC (KG111_10630).
5. Indoleglycerol phosphate <=> L-Tryptophan. L-Serine + Indoleglycerol phosphate <=> L-Tryptophan + D-Glyceraldehyde 3-phosphate + H2O (R02722, EC 4.2.1.20). Catalysed by tryptophan synthase alpha chain: KG111_10620; tryptophan synthase beta chain: trpB (KG111_10625).

Ornithine-ammonia cycle (module M00978, partly present):
1. Ammonia <=> L-Glutamine. ATP + L-Glutamate + Ammonia <=> ADP + Orthophosphate + L-Glutamine (R00253, EC 6.3.1.2). Catalysed by glutamine synthetase: KG111_06660, glnA (KG111_07255), KG111_07260.
2. L-Glutamine <=> Carbamoyl phosphate. 2 ATP + L-Glutamine + HCO3- + H2O <=> 2 ADP + Orthophosphate + L-Glutamate + Carbamoyl phosphate (R00575, EC 6.3.5.5). Catalysed by carbamoyl-phosphate synthase large subunit: carB (KG111_08140); carbamoyl-phosphate synthase small subunit: carA (KG111_08135).
3. Carbamoyl phosphate <=> L-Citrulline. Carbamoyl phosphate + L-Ornithine <=> Orthophosphate + L-Citrulline (R01398, EC 2.1.3.3). Catalysed by ornithine carbamoyltransferase: argF (KG111_09940).
4. L-Citrulline <=> N-(L-Arginino)succinate. ATP + L-Citrulline + L-Aspartate <=> AMP + Diphosphate + N-(L-Arginino)succinate (R01954, EC 6.3.4.5). Catalysed by argininosuccinate synthase: argG (KG111_09930).
5. N-(L-Arginino)succinate <=> L-Arginine. N-(L-Arginino)succinate <=> Fumarate + L-Arginine (R01086, EC 4.3.2.1). Catalysed by argininosuccinate lyase: argH (KG111_09925).
6. L-Arginine <=> CO2 + Ammonia. Reaction R13308. No gene is listed for this step.

Glyoxylate cycle (module M00012, partly present):
1. Acetyl-CoA + Oxaloacetate <=> Citrate. Citrate + CoA <=> Acetyl-CoA + H2O + Oxaloacetate (R00351, EC 2.3.3.1). Catalysed by citrate synthase: KG111_02480, KG111_14850.
2. Citrate <=> cis-Aconitate. Citrate <=> cis-Aconitate + H2O (R01325, EC 4.2.1.3). Catalysed by aconitate hydratase A / 2-methylisocitrate dehydratase: acnA (KG111_10305).
3. cis-Aconitate <=> Isocitrate. Isocitrate <=> cis-Aconitate + H2O (R01900, EC 4.2.1.3). Catalysed by aconitate hydratase A / 2-methylisocitrate dehydratase: acnA.
4. Isocitrate <=> Glyoxylate. Reaction R00479. No gene is listed for this step.
5. Acetyl-CoA + Glyoxylate => (S)-Malate. Reaction R00472 or R00473 then R10612. No gene is listed for this step.
6. (S)-Malate <=> Oxaloacetate. (S)-Malate + NAD+ <=> Oxaloacetate + NADH + H+ (R00342, EC 1.1.1.37). Catalysed by malate dehydrogenase: KG111_14465.

Pantothenate biosynthesis, valine/L-aspartate => pantothenate (module M00119, partly present):
1. L-Valine <=> 3-Methyl-2-oxobutanoic acid. Reaction R01214 (KG111_04690, KG111_07630), as in step 5 of module M00019.
2. 3-Methyl-2-oxobutanoic acid <=> 2-Dehydropantoate. 5,10-Methylenetetrahydrofolate + 3-Methyl-2-oxobutanoic acid + H2O <=> Tetrahydrofolate + 2-Dehydropantoate (R01226, EC 2.1.2.11). Catalysed by 3-methyl-2-oxobutanoate hydroxymethyltransferase: panB (KG111_06635).
3. 2-Dehydropantoate <=> (R)-Pantoate. Reaction R02472. No gene is listed for this step.
4. New starting compound: L-Aspartate <=> beta-Alanine. L-Aspartate <=> beta-Alanine + CO2 (R00489, EC 4.1.1.11, 4.1.1.15). Catalysed by aspartate 1-decarboxylase: KG111_01765; glutamate decarboxylase: KG111_12115.
5. (R)-Pantoate + beta-Alanine <=> Pantothenate. ATP + (R)-Pantoate + beta-Alanine <=> AMP + Diphosphate + Pantothenate (R02473, EC 6.3.2.1). Catalysed by pantoate--beta-alanine ligase: panC (KG111_01760).

Trehalose biosynthesis, D-glucose-1P => trehalose (module M00565, partly present):
1. D-Glucose 1-phosphate <=> ADP-glucose. Reaction R00948. No gene is listed for this step.
2. ADP-glucose <=> Amylose. Reaction R02421. No gene is listed for this step.
3. Amylose <=> Starch (R02110, EC 2.4.1.18). Catalysed by 1,4-alpha-glucan branching enzyme: glgB (KG111_05515).
4. Starch <=> Maltodextrin. Starch + n H2O <=> (n+1) Maltodextrin (R11261, EC 3.2.1.68). Catalysed by isoamylase: glgX (KG111_05560), glgX (KG111_06860).
5. Maltodextrin <=> 1-alpha-D-[(1->4)-alpha-D-Glucosyl](n-1)-alpha-D-glucopyranoside (R01824, EC 5.4.99.15). Catalysed by (1->4)-alpha-D-glucan 1-alpha-D-glucosylmutase: treY (KG111_06865).
6. 1-alpha-D-[(1->4)-alpha-D-Glucosyl](n-1)-alpha-D-glucopyranoside <=> alpha,alpha-Trehalose. 1-alpha-D-[(1->4)-alpha-D-Glucosyl](n-1)-alpha-D-glucopyranoside + H2O <=> alpha,alpha-Trehalose + Maltodextrin (R11256, EC 3.2.1.141). Catalysed by maltooligosyltrehalose trehalohydrolase: treZ (KG111_06870).

Phenylalanine biosynthesis, chorismate => phenylpyruvate => phenylalanine (module M00024, partly present):
1. Chorismate <=> Prephenate (R01715, EC 5.4.99.5). Catalysed by chorismate mutase: KG111_15115.
2. Prephenate <=> Phenylpyruvate. Prephenate <=> Phenylpyruvate + H2O + CO2 (R01373, EC 4.2.1.51). Catalysed by prephenate dehydratase: KG111_17275.
3. Phenylpyruvate <=> L-Phenylalanine. L-Phenylalanine + 2-Oxoglutarate <=> Phenylpyruvate + L-Glutamate (R00694, EC 2.6.1.9). Catalysed by histidinol-phosphate aminotransferase: KG111_10730.

Further reactions:
* Obtusifoliol <=> 4alpha-Methyl-5alpha-ergosta-8,14,24(28)-trien-3beta-ol. Obtusifoliol + 3 [Reduced NADPH---hemoprotein reductase] + 3 Oxygen <=> 4alpha-Methyl-5alpha-ergosta-8,14,24(28)-trien-3beta-ol + Formate + 3 [Oxidized NADPH---hemoprotein reductase] + 4 H2O (R05731, EC 1.14.14.154). Catalysed by sterol 14alpha-demethylase: KG111_02625.
* Lanosterol <=> 4,4-Dimethyl-5alpha-cholesta-8,14,24-trien-3beta-ol. Lanosterol + 3 [Reduced NADPH---hemoprotein reductase] + 3 Oxygen <=> 4,4-Dimethyl-5alpha-cholesta-8,14,24-trien-3beta-ol + Formate + 3 [Oxidized NADPH---hemoprotein reductase] + 4 H2O (R05640, EC 1.14.14.154). Catalysed by sterol 14alpha-demethylase: KG111_02625.
* OPC8-CoA <=> trans-2-Enoyl-OPC8-CoA. OPC8-CoA + FAD <=> trans-2-Enoyl-OPC8-CoA + FADH2 (R07888, EC 1.3.3.6). Catalysed by acyl-CoA oxidase: KG111_01630.
* OPC6-CoA <=> trans-2-Enoyl-OPC6-CoA. OPC6-CoA + FAD <=> trans-2-Enoyl-OPC6-CoA + FADH2 (R07892, EC 1.3.3.6). Catalysed by acyl-CoA oxidase: KG111_01630.
* OPC4-CoA <=> trans-2-Enoyl-OPC4-CoA. OPC4-CoA + FAD <=> trans-2-Enoyl-OPC4-CoA + FADH2 (R07896, EC 1.3.3.6). Catalysed by acyl-CoA oxidase: KG111_01630.
* Acetyl-CoA <=> Acetoacetyl-CoA. 2 Acetyl-CoA <=> CoA + Acetoacetyl-CoA (R00238, EC 2.3.1.9). Catalysed by acetyl-CoA C-acetyltransferase: KG111_00320, KG111_01130, KG111_08370, KG111_08450, KG111_08550, KG111_10255, KG111_11380, KG111_12900, KG111_16425.
* Chorismate <=> 2-Amino-2-deoxyisochorismate. 2-Amino-2-deoxyisochorismate + L-Glutamate <=> Chorismate + L-Glutamine (R08956, EC 2.6.1.86). Catalysed by 2-amino-4-deoxychorismate synthase: KG111_00575.
* (1R,10aS)-1,4,10,10a-Tetrahydrophenazine-1-carboxylate <=> (10aS)-10,10a-Dihydrophenazine-1-carboxylate. (1R,10aS)-1,4,10,10a-Tetrahydrophenazine-1-carboxylate + Oxygen <=> (10aS)-10,10a-Dihydrophenazine-1-carboxylate + Hydrogen peroxide (R11491, EC 1.10.3.16). Catalysed by dihydrophenazinedicarboxylate synthase: KG111_17795.
* 2-Phosphoglycolate <=> Glycolate. 2-Phosphoglycolate + H2O <=> Glycolate + Orthophosphate (R01334, EC 3.1.3.18). Catalysed by phosphoglycolate phosphatase: KG111_18020.
* Hydrogen peroxide <=> Oxygen. 2 Hydrogen peroxide <=> Oxygen + 2 H2O (R00009, EC 1.11.1.6). Catalysed by catalase: KG111_05975.
* Glycine <=> L-Serine. 5,10-Methylenetetrahydrofolate + Glycine + H2O <=> Tetrahydrofolate + L-Serine (R00945, EC 2.1.2.1). Catalysed by glycine hydroxymethyltransferase: KG111_07545.
* Glycine <=> Ammonia. Glycine + Tetrahydrofolate + NAD+ <=> 5,10-Methylenetetrahydrofolate + Ammonia + CO2 + NADH + H+ (R01221, EC 1.4.1.27). Catalysed by glycine cleavage system P protein (glycine dehydrogenase): gcvP (KG111_09565); dihydrolipoyl dehydrogenase: lpdA (KG111_03830); glycine cleavage system T protein (aminomethyltransferase): KG111_07325; glycine cleavage system H protein: gcvH (KG111_09590).
* 2-Methoxy-6-all-trans-polyprenyl-1,4-benzoquinol <=> 5-Methoxy-2-methyl-3-(all-trans-polyprenyl)benzene-1,4-diol. S-Adenosyl-L-methionine + 2-Methoxy-6-all-trans-polyprenyl-1,4-benzoquinol <=> S-Adenosyl-L-homocysteine + 5-Methoxy-2-methyl-3-(all-trans-polyprenyl)benzene-1,4-diol (R09737, EC 2.1.1.201). Catalysed by demethylmenaquinone methyltransferase / 2-methoxy-6-polyprenyl-1,4-benzoquinol methylase: KG111_02030.
* D-Fructose 6-phosphate <=> D-Mannose 6-phosphate. D-Mannose 6-phosphate <=> D-Fructose 6-phosphate (R00772, EC 5.3.1.8). Catalysed by mannose-6-phosphate isomerase: manA (KG111_15555).
* D-Mannose 6-phosphate <=> D-Mannose 1-phosphate (R01818, EC 5.4.2.8). Catalysed by phosphomannomutase: KG111_03720, KG111_04175.
* D-Mannose 1-phosphate <=> GDP-mannose. GTP + D-Mannose 1-phosphate <=> Diphosphate + GDP-mannose (R00885, EC 2.7.7.13). Catalysed by mannose-1-phosphate guanylyltransferase: KG111_04130.
* Anthraniloyl-CoA <=> 2-Methylquinolin-4-ol. Anthraniloyl-CoA + 2 Malonyl-CoA <=> 2-Methylquinolin-4-ol + 3 CO2 + 3 CoA (R12049, EC 2.3.1.-). Catalysed by acyl carrier protein: KG111_06180.
* Indoleglycerol phosphate <=> Indole. Indoleglycerol phosphate <=> Indole + D-Glyceraldehyde 3-phosphate (R02340, EC 4.2.1.20). Catalysed by tryptophan synthase alpha chain: KG111_10620; tryptophan synthase beta chain: trpB.
* L-Methionine <=> S-Adenosyl-L-methionine. Orthophosphate + Diphosphate + S-Adenosyl-L-methionine <=> ATP + L-Methionine + H2O (R00177, EC 2.5.1.6). Catalysed by S-adenosylmethionine synthetase: metK (KG111_08180).
* L-Serine <=> O-Acetyl-L-serine. L-Serine + Acetyl-CoA <=> O-Acetyl-L-serine + CoA (R00586, EC 2.3.1.30). Catalysed by serine O-acetyltransferase: KG111_15600.
* Fe-coproporphyrin III <=> Heme. Fe-coproporphyrin III + 2 Hydrogen peroxide <=> Heme + 2 CO2 + 4 H2O (R11522, EC 1.3.98.5). Catalysed by hydrogen peroxide-dependent heme synthase: KG111_03400.
* L-Arogenate <=> L-Phenylalanine. L-Arogenate <=> L-Phenylalanine + H2O + CO2 (R00691, EC 4.2.1.51). Catalysed by prephenate dehydratase: KG111_17275.
* Cadaverine => N-Hydroxycadaverine. Cadaverine + FADH2 + Oxygen <=> N-Hydroxycadaverine + FAD + H2O (R13598, EC 1.14.13.-). Catalysed by putrescine/cadaverine/1,3-diaminopropane N-hydroxylase: KG111_00645.
* trans,trans-Farnesyl diphosphate <=> di-trans,poly-cis-Undecaprenyl diphosphate. trans,trans-Farnesyl diphosphate + 8 Isopentenyl diphosphate <=> di-trans,poly-cis-Undecaprenyl diphosphate + 8 Diphosphate (R06447, EC 2.5.1.31). Catalysed by undecaprenyl diphosphate synthase: KG111_06000.
* Lanosterol <=> 4,4-Dimethyl-5alpha-cholesta-8,14,24-trien-3beta-ol. Lanosterol + 6 Reduced ferredoxin + 6 H+ + 3 Oxygen <=> 4,4-Dimethyl-5alpha-cholesta-8,14,24-trien-3beta-ol + Formate + 6 Oxidized ferredoxin + 4 H2O (R12323, EC 1.14.15.36). Catalysed by sterol 14alpha-demethylase: KG111_02625.
* Acyl-carrier protein + Malonyl-CoA <=> Malonyl-[acyl-carrier protein]. Malonyl-CoA + Acyl-carrier protein <=> CoA + Malonyl-[acyl-carrier protein] (R01626, EC 2.3.1.39). Catalysed by [acyl-carrier-protein] S-malonyltransferase: KG111_06190.
* Ultra-long-chain mono-unsaturated trans-2-enoyl-[acyl-carrier protein] <=> Ultra-long-chain mono-unsaturated acyl-[acyl-carrier protein]. Ultra-long-chain mono-unsaturated acyl-[acyl-carrier protein] + NAD+ <=> Ultra-long-chain mono-unsaturated trans-2-enoyl-[acyl-carrier protein] + NADH + H+ (R13269, EC 1.3.1.118). Catalysed by meromycolic acid enoyl-[acyl-carrier protein] reductase: fabI (KG111_08955).
* Ultra-long-chain di-unsaturated trans-2-enoyl-[acyl-carrier protein] <=> Ultra-long-chain di-unsaturated acyl-[acyl-carrier protein]. Ultra-long-chain di-unsaturated acyl-[acyl-carrier protein] + NAD+ <=> Ultra-long-chain di-unsaturated trans-2-enoyl-[acyl-carrier protein] + NADH + H+ (R13273, EC 1.3.1.118). Catalysed by meromycolic acid enoyl-[acyl-carrier protein] reductase: fabI.
* Acetyl-CoA <=> Malonyl-CoA. ATP + Acetyl-CoA + HCO3- <=> ADP + Orthophosphate + Malonyl-CoA (R00742, EC 6.4.1.2). Catalysed by acetyl-CoA/propionyl-CoA/long-chain acyl-CoA carboxylase, biotin carboxylase, biotin carboxyl carrier protein: KG111_03925, KG111_17380; acetyl-CoA/propionyl-CoA carboxylase carboxyl transferase subunit: KG111_06170.
* Acetaldehyde <=> Acetate. Acetaldehyde + NAD+ + H2O <=> Acetate + NADH + H+ (R00710, EC 1.2.1.3). Catalysed by aldehyde dehydrogenase (NAD+): KG111_02640, KG111_03705, KG111_14665.
* Acetate <=> Acetyl-CoA. ATP + Acetate + CoA <=> AMP + Diphosphate + Acetyl-CoA (R00235, EC 6.2.1.1). Catalysed by acetyl-CoA synthetase: acs (KG111_00625).
* cis-beta-D-Glucosyl-2-hydroxycinnamate <=> cis-2-Hydroxycinnamate. cis-beta-D-Glucosyl-2-hydroxycinnamate + H2O <=> cis-2-Hydroxycinnamate + D-Glucose (R04998, EC 3.2.1.21). Catalysed by beta-glucosidase: KG111_09755; beta-glucosidase: KG111_15465, KG111_17465, KG111_17470.
